Cardiolipin Biosynthesis CL(14:1(9Z)/15:1(9Z)/18:1(9Z)/23:1(11Z)) (PW010976)

Organism: Saccharomyces cerevisiae S288C
Source: YMDB

Reactions of these enzymes among the pathway's metabolites:
1. PA(14:1(9Z)/15:1(9Z)) + Hydrogen Ion + Cytidine triphosphate => Pyrophosphate + CDP-DG(14:1(9Z)/15:1(9Z)); enzyme: Phosphatidate cytidylyltransferase (CDS1), Phosphatidate cytidylyltransferase, mitochondrial (TAM41)
2. CDP-DG(14:1(9Z)/15:1(9Z)) + Glycerol 3-phosphate => PGP(16:0/16:0) + Hydrogen Ion + Cytidine monophosphate; enzyme: CDP-diacylglycerol--glycerol-3-phosphate 3-phosphatidyltransferase (PGS1)
3. PGP(16:0/16:0) + water => phosphate + PG(16:0/16:0); enzyme: Phosphatidylglycerophosphatase GEP4, mitochondrial (GEP4)
4. PG(16:0/16:0) + CDP-DG(18:1(9Z)/23:1(11Z)) => Cytidine monophosphate + Hydrogen Ion + CL(14:1(9Z)/15:1(9Z)/18:1(9Z)/23:1(11Z)); enzyme: Cardiolipin synthase (CRD1)
5. CL(14:1(9Z)/15:1(9Z)/18:1(9Z)/23:1(11Z)) => 1-MLCL(0:0/16:0/16:0/16:0); enzyme: Cld1p (N1P9W4)
6. 2-MLCL(16:0/16:0/16:0/0:0) => CL(14:1(9Z)/15:1(9Z)/18:1(9Z)/23:1(11Z)); enzyme: Taz1p (N1NWI7)

Proteins:
Probable 1-acyl-sn-glycerol-3-phosphate acyltransferase (SLC1, YDL052C, P33333); Glycerol-3-phosphate O-acyltransferase 1 (GPT1, YBL011W, P32784); Glycerol-3-phosphate O-acyltransferase 2 (GPT2, YKR067W, P36148); Lysophospholipid acyltransferase (ALE1, YOR175C, Q08548); CDP-diacylglycerol--glycerol-3-phosphate 3-phosphatidyltransferase (PGS1, YCL004W, P25578); Phosphatidate cytidylyltransferase (CDS1, YBR029C, P38221); Cardiolipin synthase (CRD1, YDL142C, Q07560); Lipase 5 (TGL5, YOR081C, Q12043); Lipase 4 (TGL4, YKR089C, P36165); Phosphatidylglycerophosphatase GEP4, mitochondrial (GEP4, YHR100C, P38812); Taz1p (N1NWI7); Cld1p (N1P9W4); Mitochondrial distribution and morphology protein 35 (MDM35, YKL053C-A, O60200); Mitochondrial distribution and morphology protein 10 (MDM10, YAL010C, P18409); Maintenance of mitochondrial morphology protein 1 (MMM1, YLL006W, P41800); Mitochondrial distribution and morphology protein 34 (MDM34, YGL219C, P53083); Phosphatidate cytidylyltransferase, mitochondrial (TAM41, YGR046W, P53230); Protein UPS1, mitochondrial (UPS1, YLR193C, Q05776); Lysophosphatidic acid:oleoyl-CoA acyltransferase 1 (LOA1, YPR139C, Q06508); Mitochondrial distribution and morphology protein 12 (MDM12, YOL009C, Q92328)

Metabolites:
Coenzyme A; Glycerol 3-phosphate; Pyrophosphate; LPA(16:0/0:0); Cytidine triphosphate; Palmityl-CoA; Dihydroxyacetone phosphate; Cytidine monophosphate; NADPH; NADP; hexadec-2-enoyl-CoA; palmitoyl-CoA; hydron; water; phosphate; PA(16:0/16:1(9Z)); CL(14:1(9Z)/15:1(9Z)/18:1(9Z)/23:1(11Z)); 1-MLCL(0:0/16:0/16:0/16:0); 2-MLCL(16:0/16:0/16:0/0:0); CDP-DG(14:1(9Z)/15:1(9Z)); CDP-DG(18:1(9Z)/23:1(11Z)); PA(14:1(9Z)/15:1(9Z)); PGP(16:0/16:0); PG(16:0/16:0); Glycerone phosphate